PC (cumbof/muODE): GDP-mannose biosynthesis
Organism: an organism or community that the file does not name
8 reactions and 4 genes.

1. D-glucose-6-phosphate aldose-ketose-isomerase, EC 5.3.1.9
   D-glucose-6-phosphate <-> D-fructose-6-phosphate  (cytosol)
   Genes: CP102288_1_1556 or CP102288_1_175

2. D-mannose-6-phosphate aldose-ketose-isomerase, EC 5.3.1.8
   D-mannose-6-phosphate <-> D-fructose-6-phosphate  (cytosol)
   Genes: CP102288_1_335

3. beta-D-Glucose 6-phosphate ketol-isomerase, EC 5.3.1.9
   beta-D-Glucose 6-phosphate <-> D-fructose-6-phosphate  (cytosol)
   Genes: CP102288_1_1556 or CP102288_1_175

4. D-Mannose 6-phosphate 1,6-phosphomutase, EC 5.4.2.8
   D-mannose-6-phosphate <-> D-Mannose1-phosphate  (cytosol)
   Genes: CP102288_1_566

5. GTP:alpha-D-mannose-1-phosphate guanylyltransferase, EC 2.7.7.13
   GTP + D-Mannose1-phosphate -> PPi + GDP-mannose  (cytosol)
   Genes: CP102288_1_335

6. alpha-D-Glucose 6-phosphate ketol-isomerase, EC 5.3.1.9
   D-glucose-6-phosphate <-> beta-D-Glucose 6-phosphate  (cytosol)
   Genes: CP102288_1_1556 or CP102288_1_175

7. D-mannose-6-phosphate aldose-ketose-isomerase, EC 5.3.1.8
   D-mannose-6-phosphate <-> 6-O-phosphonato-beta-D-fructofuranose  (cytosol)
   Genes: CP102288_1_335

8. alpha-D-Glucose 6-phosphate ketol-isomerase, EC 5.3.1.9
   6-O-phosphonato-alpha-D-glucopyranose <-> 6-O-phosphonato-beta-D-fructofuranose  (cytosol)
   Genes: CP102288_1_1556 or CP102288_1_175

Genes: CP102288_1_1556, CP102288_1_175, CP102288_1_335, CP102288_1_566